Biosynthesis of nucleotide sugars - Pseudofrankia inefficax
KEGG pathway fri01250
Organism: Pseudofrankia inefficax (Prokaryotes > Bacteria > Actinomycetota > Pseudofrankia)
Projected from a reference pathway through KEGG orthologs, so not all of it need apply to this organism.
Class: Pathway map

GDP-D-Rha4N biosynthesis, Fru-6P => GDP-D-Rha4N (module M01006, complete in this genome):
1. D-Fructose 6-phosphate <=> D-Mannose 6-phosphate. D-Mannose 6-phosphate <=> D-Fructose 6-phosphate (R00772, EC 5.3.1.8). Catalysed by mannose-6-phosphate isomerase: FraEuI1c_6064; glucose/mannose-6-phosphate isomerase: FraEuI1c_6059.
2. D-Mannose 6-phosphate <=> D-Mannose 1-phosphate (R01818, EC 5.4.2.8). Catalysed by phosphomannomutase: FraEuI1c_6061, FraEuI1c_6132; mannose-1-phosphate guanylyltransferase / phosphomannomutase: FraEuI1c_2940.
3. D-Mannose 1-phosphate => GDP-mannose. GTP + D-Mannose 1-phosphate <=> Diphosphate + GDP-mannose (R00885, EC 2.7.7.13). Catalysed by mannose-1-phosphate guanylyltransferase: FraEuI1c_6075; mannose-1-phosphate guanylyltransferase / phosphomannomutase: FraEuI1c_2940.
4. GDP-mannose => GDP-4-dehydro-6-deoxy-D-mannose. GDP-mannose <=> GDP-4-dehydro-6-deoxy-D-mannose + H2O (R00888, EC 4.2.1.47). Catalysed by GDPmannose 4,6-dehydratase: FraEuI1c_0194, FraEuI1c_4911.
5. GDP-4-dehydro-6-deoxy-D-mannose => GDP-4-amino-4,6-dideoxy-alpha-D-mannose. GDP-4-amino-4,6-dideoxy-alpha-D-mannose + 2-Oxoglutarate <=> GDP-4-dehydro-6-deoxy-D-mannose + L-Glutamate (R10460, EC 2.6.1.102). Catalysed by perosamine synthetase: FraEuI1c_6906.

UDP-Glc biosynthesis, Glc => UDP-Glc (module M00549, complete in this genome):
1. alpha-D-Glucose => alpha-D-Glucose 6-phosphate. ATP + alpha-D-Glucose <=> ADP + alpha-D-Glucose 6-phosphate (R01786, EC 2.7.1.2). Catalysed by glucokinase: FraEuI1c_0041, FraEuI1c_0990, FraEuI1c_1808, FraEuI1c_2586, FraEuI1c_3026. Alternatively: Polyphosphate + alpha-D-Glucose <=> Polyphosphate + alpha-D-Glucose 6-phosphate (R02189, EC 2.7.1.63). Catalysed by polyphosphate glucokinase: FraEuI1c_1176.
2. alpha-D-Glucose 6-phosphate => D-Glucose 1-phosphate. D-Glucose 1-phosphate <=> alpha-D-Glucose 6-phosphate (R00959, EC 5.4.2.2). Catalysed by phosphoglucomutase: FraEuI1c_1982.
3. D-Glucose 1-phosphate => UDP-glucose. UTP + D-Glucose 1-phosphate <=> Diphosphate + UDP-glucose (R00289, EC 2.7.7.9). Catalysed by UTP--glucose-1-phosphate uridylyltransferase: FraEuI1c_0541.

dTDP-L-Rha biosynthesis, Glc-1P => dTDP-L-Rha (module M00793, complete in this genome):
1. D-Glucose 1-phosphate => dTDP-glucose. dTTP + D-Glucose 1-phosphate <=> Diphosphate + dTDP-glucose (R02328, EC 2.7.7.24). Catalysed by glucose-1-phosphate thymidylyltransferase: FraEuI1c_0192.
2. dTDP-glucose => dTDP-4-oxo-6-deoxy-D-glucose. dTDP-glucose <=> dTDP-4-oxo-6-deoxy-D-glucose + H2O (R06513, EC 4.2.1.46). Catalysed by dTDP-glucose 4,6-dehydratase: FraEuI1c_0593, FraEuI1c_4844.
3. dTDP-4-oxo-6-deoxy-D-glucose <=> dTDP-4-dehydro-beta-L-rhamnose (R06514, EC 5.1.3.13). Catalysed by dTDP-4-dehydrorhamnose 3,5-epimerase: FraEuI1c_0631, FraEuI1c_0813.
4. dTDP-4-dehydro-beta-L-rhamnose => dTDP-L-rhamnose. dTDP-L-rhamnose + NADP+ <=> dTDP-4-dehydro-beta-L-rhamnose + NADPH + H+ (R02777, EC 1.1.1.133). Catalysed by dTDP-4-dehydrorhamnose reductase: FraEuI1c_0050, FraEuI1c_6106.

UDP-GlcNAc biosynthesis, prokaryotes, Fru-6P => UDP-GlcNAc (module M00909, complete in this genome):
1. D-Fructose 6-phosphate => D-Glucosamine 6-phosphate. L-Glutamine + D-Fructose 6-phosphate <=> L-Glutamate + D-Glucosamine 6-phosphate (R00768, EC 2.6.1.16). Catalysed by glutamine---fructose-6-phosphate transaminase (isomerizing): FraEuI1c_3705, FraEuI1c_6192.
2. D-Glucosamine 6-phosphate => alpha-D-Glucosamine 1-phosphate. alpha-D-Glucosamine 1-phosphate <=> D-Glucosamine 6-phosphate (R02060, EC 5.4.2.10). Catalysed by phosphoglucosamine mutase: FraEuI1c_6193.
3. alpha-D-Glucosamine 1-phosphate => N-Acetyl-alpha-D-glucosamine 1-phosphate. Acetyl-CoA + alpha-D-Glucosamine 1-phosphate <=> CoA + N-Acetyl-alpha-D-glucosamine 1-phosphate (R05332, EC 2.3.1.157). Catalysed by bifunctional UDP-N-acetylglucosamine pyrophosphorylase / glucosamine-1-phosphate N-acetyltransferase: FraEuI1c_0619.
4. N-Acetyl-alpha-D-glucosamine 1-phosphate => UDP-N-acetyl-alpha-D-glucosamine. UTP + N-Acetyl-alpha-D-glucosamine 1-phosphate <=> Diphosphate + UDP-N-acetyl-alpha-D-glucosamine (R00416, EC 2.7.7.23). Catalysed by bifunctional UDP-N-acetylglucosamine pyrophosphorylase / glucosamine-1-phosphate N-acetyltransferase: FraEuI1c_0619.

UDP-Gal biosynthesis, Gal => UDP-Gal (module M00554, complete in this genome):
1. alpha-D-Galactose => alpha-D-Galactose 1-phosphate. ATP + alpha-D-Galactose <=> ADP + alpha-D-Galactose 1-phosphate (R01092, EC 2.7.1.6). Catalysed by galactokinase: FraEuI1c_2065, FraEuI1c_3448, FraEuI1c_5650.
2. alpha-D-Galactose 1-phosphate => UDP-alpha-D-galactose. UDP-glucose + alpha-D-Galactose 1-phosphate <=> D-Glucose 1-phosphate + UDP-alpha-D-galactose (R00955, EC 2.7.7.12). Catalysed by UDPglucose--hexose-1-phosphate uridylyltransferase: FraEuI1c_2064, FraEuI1c_3449, FraEuI1c_5651.

Further reactions:
UDP-N-acetyl-alpha-D-glucosamine => UDP-N-acetyl-3-(1-carboxyvinyl)-D-glucosamine. Phosphoenolpyruvate + UDP-N-acetyl-alpha-D-glucosamine <=> UDP-N-acetyl-3-(1-carboxyvinyl)-D-glucosamine + Orthophosphate (R00660, EC 2.5.1.7). Catalysed by UDP-N-acetylglucosamine 1-carboxyvinyltransferase: FraEuI1c_0949, FraEuI1c_1045.
D-Glucose 1-phosphate => CDP-glucose. CTP + D-Glucose 1-phosphate <=> Diphosphate + CDP-glucose (R00956, EC 2.7.7.33). Catalysed by glucose-1-phosphate cytidylyltransferase: FraEuI1c_0182, FraEuI1c_0643.
UDP-N-acetyl-alpha-D-glucosamine => UDP-N-acetyl-2-amino-2-deoxy-D-glucuronate. UDP-N-acetyl-alpha-D-glucosamine + 2 NAD+ + H2O <=> UDP-N-acetyl-2-amino-2-deoxy-D-glucuronate + 2 NADH + 2 H+ (R00421, EC 1.1.1.136). Catalysed by UDP-N-acetyl-D-glucosamine dehydrogenase: FraEuI1c_2257.
UDP-glucose => UDP-glucuronate. UDP-glucose + H2O + 2 NAD+ <=> UDP-glucuronate + 2 NADH + 2 H+ (R00286, EC 1.1.1.22). Catalysed by UDPglucose 6-dehydrogenase: FraEuI1c_0159, FraEuI1c_0590, FraEuI1c_6112.
GDP-4-dehydro-6-deoxy-D-mannose => GDP-L-fucose. GDP-L-fucose + NADP+ <=> GDP-4-dehydro-6-deoxy-D-mannose + NADPH + H+ (R05692, EC 1.1.1.271). Catalysed by GDP-L-fucose synthase: FraEuI1c_0195.
UDP-N-acetyl-alpha-D-glucosamine <=> UDP-N-acetyl-D-mannosamine (R00420, EC 5.1.3.14). Catalysed by UDP-N-acetylglucosamine 2-epimerase (non-hydrolysing): FraEuI1c_0052.
UDP-glucose <=> UDP-alpha-D-galactose (R00291, EC 5.1.3.2). Catalysed by UDP-glucose 4-epimerase: FraEuI1c_0591, FraEuI1c_0706, FraEuI1c_5800, FraEuI1c_5860, FraEuI1c_6317, FraEuI1c_6905.
D-Glucose 1-phosphate => ADP-glucose. ATP + D-Glucose 1-phosphate <=> Diphosphate + ADP-glucose (R00948, EC 2.7.7.27). Catalysed by glucose-1-phosphate adenylyltransferase: FraEuI1c_4845.
dTDP-6-deoxy-beta-L-talose <=> dTDP-L-rhamnose (R10279, EC 5.1.3.25). Catalysed by dTDP-L-rhamnose 4-epimerase: FraEuI1c_4153.
alpha-D-Glucose 6-phosphate <=> D-Fructose 6-phosphate (R13199, EC 5.3.1.9). Catalysed by glucose-6-phosphate isomerase: FraEuI1c_7134; glucose/mannose-6-phosphate isomerase: FraEuI1c_6059.

Modules complete in this genome:
UDP-Glc biosynthesis, Glc => UDP-Glc (M00549)
UDP-Gal biosynthesis, Gal => UDP-Gal (M00554)
dTDP-L-Rha biosynthesis, Glc-1P => dTDP-L-Rha (M00793)
UDP-GlcNAc biosynthesis, prokaryotes, Fru-6P => UDP-GlcNAc (M00909)
GDP-L-Fuc biosynthesis, GDP-Man => GDP-L-Fuc (M01016)
GDP-D-Rha4N biosynthesis, Fru-6P => GDP-D-Rha4N (M01006)
GDP-Man biosynthesis, Fru-6P => GDP-Man (M01000)
